1 2 Propanediol Catabolism in Salmonella enterica subsp. enterica serovar Typhimurium str. LT2
Subsystem of salty-1119-2201-3+ (johnmay/metingear), a genome-scale metabolic model of Salmonella enterica subsp. enterica serovar Typhimurium str. LT2. It holds 4 reactions and 7 genes.

1. R Propane 1 2 diol dehydratase (12PPDRDH)
   R-Propane-1-2-diol => H2O + Propanal  (cytosol)
   Genes: pduC [STM2040] and pduD [STM2041] and pduE [STM2042] and pduG [STM2043] and pduH [STM2044]

2. alcohol dehydrogenase Propanal (ALCDPPAL)
   H + Nicotinamide-adenine-dinucleotide--reduced + Propanal <=> Nicotinamide-adenine-dinucleotide + 1-Propanol  (cytosol)
   Genes: pduQ [STM2052]

3. CoA dependent Propanal dehydrogenase (COAPPALDH)
   Nicotinamide-adenine-dinucleotide + Coenzyme-A + Propanal <=> H + Nicotinamide-adenine-dinucleotide--reduced + Propanoyl-CoA  (cytosol)
   Genes: pduP [STM2051]

4. S Propane 1 2 diol dehydratase (12PPDSDH)
   S-Propane-1-2-diol => H2O + Propanal  (cytosol)
   Genes: pduC [STM2040] and pduD [STM2041] and pduE [STM2042] and pduG [STM2043] and pduH [STM2044]